S-(6-hydroxy-4-methylhexan-4-yl)-L-cysteinylglycine degradation in an organism or community that the file does not name
Subsystem of HB (cumbof/muODE), a genome-scale metabolic model of an organism or community that the file does not name. It holds 7 reactions and 4 genes.

reaction | equation | compartment | EC | gene rule | PMID
rxn00566_c0: L-Cysteine hydrogen-sulfide-lyase (deaminating; pyruvate-forming) | H2O + L-Cysteine -> H+ + NH3 + Pyruvate + H2S | cytosol | 4.4.1.1, 4.4.1.28 | DS996841_1_542 or DS996843_1_102 or DS996843_1_127 or DS996851_1_88 | -
rxn01735_c0: L-Cystine L-Cysteine-lyase (deaminating) | H2O + L-Cystine <-> NH3 + Pyruvate + Thiocysteine | cytosol | 4.4.1.1, 4.4.1.28 | DS996841_1_542 or DS996843_1_102 or DS996843_1_127 or DS996851_1_88 | -
rxn00950_c0: Cystathionine L-homocysteine-lyase (deaminating) | H2O + Cystathionine -> NH3 + Pyruvate + Homocysteine | cytosol | 4.4.1.13 | DS996841_1_542 or DS996843_1_127 or DS996851_1_88 | -
rxn03379_c0: Selenocystathionine L-homocysteine-lyase (deaminating) | H2O + Selenocystathionine -> NH3 + Pyruvate + Selenohomocysteine | cytosol | 4.4.1.13 | DS996841_1_542 or DS996843_1_127 or DS996851_1_88 | -
rxn06282_c0: S-Alkyl-L-cysteine alkylthiol-lyase (deaminating) | H2O + H+ + S-Alkyl-L-cysteine -> NH3 + Pyruvate + Alkyl thiol | cytosol | 4.4.1.13 | DS996841_1_542 or DS996843_1_127 or DS996851_1_88 | -
rxn06404_c0: RS-CH2-CH(NH3+)COO- thiol-lyase (deaminating) | H2O + H+ + S-Aryl-L-cysteine -> NH3 + Pyruvate + RSH | cytosol | 4.4.1.13 | DS996841_1_542 or DS996843_1_127 or DS996851_1_88 | -
rxn15166_c0: L-cystathionine L-homocysteine-lyase (deaminating; pyruvate-forming) | H2O + (2R)-2-azaniumyl-4-{[(2R)-2-azaniumyl-2-carboxylatoethyl]sulfanyl}butanoate -> NH3 + Pyruvate + Homocysteine | cytosol | 4.4.1.13 | DS996841_1_542 or DS996843_1_127 or DS996851_1_88 | -

Genes: DS996841_1_542, DS996843_1_102, DS996843_1_127, DS996851_1_88